1349.246 (emmamglass/ProbioticsAndWomensHealth): Fatty acid elongation
Organism: Streptococcus uberis
21 reactions and 6 genes.
The model file names no subsystems; reactions are grouped by the subsystem or pathway that their identifiers have in BiGG, VMH, KEGG or MetaCyc, so a group may be only a fragment of its pathway.
Identifiers like sik:K710_0703 are KEGG genes, often of other species, which seem to stand in for this genome's matching genes.

reaction | equation | compartment | EC | gene rule | PMID
rxn34739_c: 3-Hydroxyacyl-Coa Dehydrogenase (C16:0) | 3-Oxopalmitoyl-CoA + NADH + H+ ⇌ (S)-3-Hydroxyhexadecanoyl-CoA + NAD | cytosol | 1.1.1.211, 1.1.1.35 | sik:K710_0703 or sagr:SAIL_17270 | -
rxn34733_c: Enoyl-Coa Hydratase (C16:0) | (S)-3-Hydroxyhexadecanoyl-CoA ⇌ (2E)-Hexadecenoyl-CoA + H2O | cytosol | 4.2.1.17, 4.2.1.74 | dex:HWD60_13890 | -
rxn34736_c: 3-Hydroxyacyl-Coa Dehydrogenase (C10:0) | 3-Oxodecanoyl-CoA + NADH + H+ ⇌ (S)-Hydroxydecanoyl-CoA + NAD | cytosol | 1.1.1.211, 1.1.1.35 | sik:K710_0703 or sagr:SAIL_17270 | -
rxn34730_c: Enoyl-Coa Hydratase (C10:0) | (S)-Hydroxydecanoyl-CoA ⇌ (2E)-Decenoyl-CoA + H2O | cytosol | 4.2.1.17, 4.2.1.74 | dex:HWD60_13890 | -
rxn34737_c: 3-Hydroxyacyl-Coa Dehydrogenase (C12:0) | 3-Oxododecanoyl-CoA + NADH + H+ ⇌ (S)-3-Hydroxydodecanoyl-CoA + NAD | cytosol | 1.1.1.211, 1.1.1.35 | sik:K710_0703 or sagr:SAIL_17270 | -
rxn34731_c: Enoyl-Coa Hydratase (C12:0) | (S)-3-Hydroxydodecanoyl-CoA ⇌ (2E)-Dodecenoyl-CoA + H2O | cytosol | 4.2.1.17, 4.2.1.74 | dex:HWD60_13890 | -
rxn34738_c: 3-Hydroxyacyl-Coa Dehydrogenase (C14:0) | 3-Oxotetradecanoyl-CoA + NADH + H+ ⇌ (S)-3-Hydroxytetradecanoyl-CoA + NAD | cytosol | 1.1.1.211, 1.1.1.35 | sik:K710_0703 or sagr:SAIL_17270 | -
rxn34732_c: Enoyl-Coa Hydratase (C14:0) | (S)-3-Hydroxytetradecanoyl-CoA ⇌ (2E)-Tetradecenoyl-CoA + H2O | cytosol | 4.2.1.17, 4.2.1.74 | dex:HWD60_13890 | -
rxn06037_c: (3S)-3-Hydroxyacyl-CoA:NAD+ oxidoreductase | (S)-3-Hydroxyacyl-CoA + NAD ⇌ 3-Oxoacyl-CoA + NADH + H+ | cytosol | 1.1.1.-, 1.1.1.211, 1.1.1.35 | sagr:SAIL_17270 | -
rxn06216_c: (3S)-3-Hydroxyacyl-CoA hydro-lyase | (S)-3-Hydroxyacyl-CoA ⇌ trans-2-Enoyl-CoA + H2O | cytosol | 4.2.1.-, 4.2.1.134, 4.2.1.17 | dex:HWD60_13890 | -
rxn19982_c: 3-ketoacyl-CoA thiolase | CoA + 3-Oxododecanoyl-CoA ⇌ Decanoyl-CoA + Acetyl-CoA | cytosol | 2.3.1.16 | sik:K710_0704 | -
rxn19980_c: Acetyl-Coa C-Acyltransferase, Putative / 3-Ketoacyl-Coa Thiolase, Putative | Acetyl-CoA + Butyryl-CoA ⇌ CoA + 3-Oxohexanoyl-CoA | cytosol | 2.3.1.16, 2.3.1.9 | sik:K710_0704 or sub:SUB1804 | -
rxn34734_c: 3-Hydroxyacyl-Coa Dehydrogenase (C6:0) | 3-Oxohexanoyl-CoA + NADH + H+ ⇌ (S)-Hydroxyhexanoyl-CoA + NAD | cytosol | 1.1.1.211, 1.1.1.35 | sik:K710_0703 or sagr:SAIL_17270 | -
rxn34728_c: Enoyl-Coa Hydratase (C6:0) | (S)-Hydroxyhexanoyl-CoA ⇌ (2E)-Hexenoyl-CoA + H2O | cytosol | 4.2.1.-, 4.2.1.17, 4.2.1.74 | dex:HWD60_13890 | -
rxn19979_c: 3-ketoacyl-CoA thiolase | CoA + 3-Oxopalmitoyl-CoA ⇌ Myristoyl-CoA + Acetyl-CoA | cytosol | 2.3.1.155, 2.3.1.16 | sik:K710_0704 | -
rxn19989_c: Acetyl-Coa C-Acyltransferase, Putative / 3-Ketoacyl-Coa Thiolase, Putative | Hexanoyl-CoA + Acetyl-CoA ⇌ CoA + 3-Oxooctanoyl-CoA | cytosol | 2.3.1.16 | sik:K710_0704 | -
rxn34735_c: 3-Hydroxyacyl-Coa Dehydrogenase (C8:0) | 3-Oxooctanoyl-CoA + NADH + H+ ⇌ (S)-Hydroxyoctanoyl-CoA + NAD | cytosol | 1.1.1.211, 1.1.1.35 | sik:K710_0703 or sagr:SAIL_17270 | -
rxn34729_c: Enoyl-Coa Hydratase (C8:0) | (S)-Hydroxyoctanoyl-CoA ⇌ (2E)-Octenoyl-CoA + H2O | cytosol | 4.2.1.17, 4.2.1.74 | dex:HWD60_13890 | -
rxn19986_c: 3-ketoacyl-CoA thiolase | CoA + 3-Oxotetradecanoyl-CoA ⇌ Lauroyl-CoA + Acetyl-CoA | cytosol | 2.3.1.16 | sik:K710_0704 | -
rxn19988_c: 3-ketoacyl-CoA thiolase | CoA + 3-Oxodecanoyl-CoA ⇌ Octanoyl-CoA + Acetyl-CoA | cytosol | 2.3.1.16 | sik:K710_0704 | -
rxn20503_c: Palmitoyl-Coa Deacylase | H2O + Palmitoyl-CoA → CoA + H+ + Palmitate | cytosol | 3.1.2.2, 3.1.2.22 | arp:NIES39_D05890 | -

Genes: sik:K710_0703, sagr:SAIL_17270, dex:HWD60_13890, sik:K710_0704, sub:SUB1804, arp:NIES39_D05890